Cardiolipin Biosynthesis CL(20:5(5Z,8Z,11Z,14Z,17Z)/16:1(9Z)/20:4(5Z,8Z,11Z,14Z)/18:1(9Z)) (SMP0236688)

Organism: Homo sapiens
Category: Metabolite Pathway / Metabolic

Summary:
Cardiolipin (CL) is an important component of the inner mitochondrial membrane where it constitutes about 20% of the total lipid composition. It is essential for the optimal function of numerous enzymes that are involved in mitochondrial energy metabolism (Wikipedia). Cardiolipin biosynthesis occurs mainly in the mitochondria, but there also exists an alternative synthesis route for CDP-diacylglycerol that takes place in the endoplasmic reticulum. This second route may supplement this pathway. All membrane-localized enzymes are coloured dark green in the image. First, dihydroxyacetone phosphate (or glycerone phosphate) from glycolysis is used by the cytosolic enzyme glycerol-3-phosphate dehydrogenase [NAD(+)] to synthesize sn-glycerol 3-phosphate. Second, the mitochondrial outer membrane enzyme glycerol-3-phosphate acyltransferase esterifies an acyl-group to the sn-1 position of sn-glycerol 3-phosphate to form 1-acyl-sn-glycerol 3-phosphate (lysophosphatidic acid or LPA). Third, the enzyme 1-acyl-sn-glycerol-3-phosphate acyltransferase converts LPA into phosphatidic acid (PA or 1,2-diacyl-sn-glycerol 3-phosphate) by esterifying an acyl-group to the sn-2 position of the glycerol backbone. PA is then transferred to the inner mitochondrial membrane to continue cardiolipin synthesis. Fourth, magnesium-dependent phosphatidate cytidylyltransferase catalyzes the conversion of PA into CDP-diacylglycerol. Fifth, CDP-diacylglycerol--glycerol-3-phosphate 3-phosphatidyltransferase synthesizes phosphatidylglycerophosphate (PGP). Sixth, phosphatidylglycerophosphatase and protein-tyrosine phosphatase dephosphorylates PGP to form phosphatidylglycerol (PG). Last, cardiolipin synthase catalyzes the synthesis of cardiolipin by transferring a phosphatidyl group from a second CDP-diacylglycerol to PG. It requires a divalent metal cation cofactor.

Proteins:
Glycerol-3-phosphate dehydrogenase [NAD(+)], cytoplasmic (GPD1, P21695); 1-Acyl-sn-glycerol-3-phosphate acyltransferase epsilon (AGPAT5, Q9NUQ2); Phosphatidate cytidylyltransferase 2 (CDS2, O95674); CDP-diacylglycerol--glycerol-3-phosphate 3-phosphatidyltransferase, mitochondrial (PGS1, Q32NB8); Phosphatidylglycerophosphatase and protein-tyrosine phosphatase 1 (PTPMT1, Q8WUK0); Cardiolipin synthase (CRLS1, Q9UJA2); Glycerol-3-phosphate acyltransferase

Genes in the diagram:
GPAM

Metabolites:
CDP-DG(20:4(5Z,8Z,11Z,14Z)/18:1(9Z)); Coenzyme A; Cytidine monophosphate; Cytidine triphosphate; Dihydroxyacetone phosphate; Eicosapentaenoyl-CoA; Glycerol 3-phosphate; Hydrogen Ion; LysoPA(20:5(5Z,8Z,11Z,14Z,17Z)/0:0); NAD; NADH; PA(20:5(5Z,8Z,11Z,14Z,17Z)/16:1(9Z)); Palmitoleyl-CoA; PG(16:0/16:0); Phosphate; Pyrophosphate; Water

Reactions among these elements:
1. Dihydroxyacetone phosphate + NADH => Glycerol 3-phosphate + NAD; catalysed by Glycerol-3-phosphate dehydrogenase [NAD(+)], cytoplasmic (GPD1)
2. Eicosapentaenoyl-CoA + Glycerol 3-phosphate => Coenzyme A + LysoPA(20:5(5Z,8Z,11Z,14Z,17Z)/0:0); catalysed by Glycerol-3-phosphate acyltransferase (GPAM)

References:
PMID 16678169, PMID 21173190, PMID 22409430, PMID 18238778, PMID 24549054, PMID 7772607, PMID 14702039, PMID 17974005